_temp (cnapy-org/metabolic-pathway-maps): Unassigned
Organism: Escherichia coli str. K-12 substr. MG1655
27 reactions and 34 genes.

1. Superoxide dismutase, EC 1.15.1.1
   2 H+ + 2 Superoxide anion -> Hydrogen peroxide + O2  (periplasm)
   Genes: sodC [b1646] Closed in the default model.

2. ATP maintenance requirement, EC 3.6.1.15, 3.6.1.3, 3.6.1.5
   ATP -> Phosphate + ADP  (cytosol)

3. Apolipoprotein N-acyltransferase (phosphatidylethanolamine, periplasm)
   Phosphatidylethanolamine (dihexadecanoyl, n-C16:0) + Applipoprotein -> 2-Acyl-sn-glycero-3-phosphoethanolamine (n-C16:0) + Lipoprotein  (periplasm)
   Genes: lnt [b0657] and lpp [b1677]

4. DsbA protein reoxidation reaction (aerobic)
   Periplasmic protein disulfide isomerase I (reduced) [periplasm] + Ubiquinone-8 [cytosol] -> Ubiquinol-8 [cytosol] + Periplasmic protein disulfide isomerase I (oxidized) [periplasm]
   Genes: dsbA [b3860] and dsbB [b1185]

5. DsbA protein reoxidation reaction (anaerobic)
   Menaquinone 8 [cytosol] + Periplasmic protein disulfide isomerase I (reduced) [periplasm] -> Menaquinol 8 [cytosol] + Periplasmic protein disulfide isomerase I (oxidized) [periplasm]
   Genes: dsbA [b3860] and dsbB [b1185]

6. Glutaredoxin reductase, EC 1.8.4.2
   2 Reduced glutathione + Glutaredoxin (oxidized) -> Glutaredoxin (reduced) + Oxidized glutathione  (cytosol)
   Genes: grxD [b1654] or grxB [b1064] or grxC [b3610] or grxA [b0849]

7. Trans-aconitate methyltransferase, EC 2.1.1.144
   Trans-Aconitate + S-Adenosyl-L-methionine -> E-3-carboxy-2-pentenedioate 6-methyl ester + S-Adenosyl-L-homocysteine  (cytosol)
   Genes: tam [b1519]

8. Phosphonate hydrogenase (periplasm)
   H2O + Phosphonate -> Phosphate + H2  (periplasm)
   Genes: phoA [b0383]

9. Superoxide dismutase, EC 1.15.1.1
   2 Superoxide anion -> O2 + Hydrogen peroxide  (cytosol)
   Genes: sodA [b3908] or sodB [b1656] Closed in the default model.

10. Carbamate kinase, EC 2.7.2.2
   CO2 + Ammonium + ATP <-> Carbamoyl phosphate + ADP  (cytosol)
   Genes: yahI [b0323] or ybcF [b0521] or yqeA [b2874]

11. Selenophosphate synthase, EC 2.7.9.3
   Selenide + ATP -> Phosphate + Selenophosphate + AMP  (cytosol)
   Genes: selD [b1764]

12. DsbC:glutathione thiotransferase
   2 Reduced glutathione + Protein disulfide isomerase II (oxidized) -> Oxidized glutathione + Protein disulfide isomerase II (reduced)  (periplasm)
   Genes: dsbC [b2893]

13. Catalase, EC 1.11.1.21, 1.11.1.6
   2 Hydrogen peroxide -> O2  (cytosol)
   Genes: katE [b1732] or katG [b3942] Closed in the default model.

14. DsbD reductase
   Fused thiol:disulfide interchange protein (oxidized) + Reduced thioredoxin -> Oxidized thioredoxin + Fused thiol:disulfide interchange protein (reduced)  (cytosol)
   Genes: (dsbD [b4136] and trxC [b2582]) or (dsbD [b4136] and trxA [b3781])

15. Glutathione peridoxase, EC 1.11.1.9
   2 Reduced glutathione + Hydrogen peroxide -> Oxidized glutathione  (cytosol)
   Genes: btuE [b1710]

16. Hydrogen peroxide reductase (thioredoxin), EC 1.11.1.15, 1.11.1.16
   Reduced thioredoxin + Hydrogen peroxide -> Oxidized thioredoxin  (cytosol)
   Genes: (bcp [b2480] and trxC [b2582]) or (bcp [b2480] and trxA [b3781]) or btuE [b1710]

17. Flavodoxin reductase (NADPH)
   NADPH + 2 Flavodoxin semi oxidized -> NADP+ + 2 Flavodoxin reduced  (cytosol)
   Genes: (fldA [b0684] and fpr [b3924]) or (fldB [b2895] and fpr [b3924])

18. HCO3 equilibration reaction, EC 4.2.1.1
   CO2 <-> Bicarbonate  (cytosol)
   Genes: can [b0126] or cynT [b0339]

19. DsbG:glutathione thiotransferase
   Periplasmic disulfide isomerase/thiol-disulphide oxidase (oxidized) + 2 Reduced glutathione -> Oxidized glutathione + Periplasmic disulfide isomerase/thiol-disulphide oxidase (reduced)  (periplasm)
   Genes: dsbG [b0604]

20. Apolipoprotein N-acyltransferase (phosphatidylglycerol, periplasm)
   Phosphatidylglycerol (dihexadecanoyl, n-C16:0) + Applipoprotein -> Lipoprotein + 2-Acyl-sn-glycero-3-phosphoglycerol (n-C16:0)  (periplasm)
   Genes: lnt [b0657] and lpp [b1677]

21. Cyanide sulfurtransferase, EC 2.8.1.1
   Thiosulfate + Hydrogen cyanide -> Sulfite + Thiocyanate  (cytosol)
   Genes: glpE [b3425]

22. Oxamate transcarbamoylase, EC 2.1.3.5
   Phosphate + Oxalureate -> Carbamoyl phosphate + Oxamate  (cytosol)

23. Uricase, EC 1.7.3.3
   O2 + Urate -> Hydrogen peroxide + Allantoin + CO2  (cytosol)

24. Aconitate isomerase (spontaneous), EC 5.3.3.7
   Trans-Aconitate <-> Cis-Aconitate  (cytosol)
   Genes: none (spontaneous)

25. Choline dehydrogenase, EC 1.1.1, 1.1.1.1
   NAD+ + Choline -> Betaine aldehyde + NADH  (cytosol)
   Genes: betA [b0311]

26. Betaine-aldehyde dehydrogenase, EC 1.2.1.8
   NADP+ + Betaine aldehyde -> NADPH + Glycine betaine  (cytosol)
   Genes: betB [b0312]

27. Betaine-aldehyde dehydrogenase, EC 1.2.1.8
   NAD+ + Betaine aldehyde -> Glycine betaine + NADH  (cytosol)
   Genes: betB [b0312]

Genes: sodC, lnt, lpp, dsbA, dsbB, grxD, grxB, grxC, grxA, tam, phoA, sodA, sodB, betB, yahI, ybcF, yqeA, selD, dsbC, katE, katG, dsbD, trxC, trxA, btuE, bcp, fldA, fpr, fldB, can, cynT, dsbG, glpE, betA